De Novo Triacylglycerol Biosynthesis TG(20:0/14:1(9Z)/20:4(8Z,11Z,14Z,17Z)) (SMP0019040, PW019915)

Organism: Homo sapiens
Category: Metabolite Pathway / Metabolic

Description:
A triglyceride (TG, triacylglycerol, TAG, or triacylglyceride) is an ester derived from glycerol and three fatty acids. Triglycerides are the main constituents of body fat in humans and other animals, as well as vegetable fat. They are also present in the blood to enable the bidirectional transference of adipose fat and blood glucose from the liver, and are a major component of human skin oils. (Wikipedia) De novo biosynthesis of triglycerides is also known as the phosphatidic acid pathway, and it is mainly associated with the liver and adipose tissue. All membrane-localized enzymes are coloured dark green in the image. First, dihydroxyacetone phosphate (or glycerone phosphate) from glycolysis is used by the cytosolic enzyme glycerol-3-phosphate dehydrogenase [NAD(+)] to synthesize sn-glycerol 3-phosphate. Second, the mitochondrial outer membrane enzyme glycerol-3-phosphate acyltransferase esterifies an acyl-group to the sn-1 position of sn-glycerol 3-phosphate to form 1-acyl-sn-glycerol 3-phosphate (lysophosphatidic acid or LPA). The next three steps are localized to the endoplasmic reticulum membrane. The enzyme 1-acyl-sn-glycerol-3-phosphate acyltransferase converts LPA into phosphatidic acid (1,2-diacyl-sn-glycerol 3-phosphate) by esterifying an acyl-group to the sn-2 position of the glycerol backbone. Next, magnesium-dependent phosphatidate phosphatase catalyzes the conversion of phosphatidic acid into diacylglycerol. Last, the enzyme diacylglycerol O-acyltransferase synthesizes triacylglycerol from diacylglycerol and a fatty acyl-CoA.

Reactions:
1. NADH + Dihydroxyacetone phosphate + Hydrogen Ion => NAD + Glycerol 3-phosphate; catalyst: Glycerol-3-phosphate dehydrogenase [NAD(+)], cytoplasmic (GPD1)
2. Eicosanoyl-CoA + Glycerol 3-phosphate => Coenzyme A + LPA(20:0/0:0); catalyst: Glycerol-3-phosphate acyltransferase 1, mitochondrial (GPAM)
3. LPA(20:0/0:0) + Myristoleoyl-CoA => Coenzyme A + PA(20:0/14:1(9Z)); catalyst: 1-acyl-sn-glycerol-3-phosphate acyltransferase alpha (AGPAT1)
4. Water + PA(20:0/14:1(9Z)) => DG(20:0/14:1(9Z)/0:0) + Phosphate; catalyst: Phosphatidate phosphatase LPIN1 (LPIN1)
5. DG(20:0/14:1(9Z)/0:0) + Eicosatetraenoyl-CoA => Coenzyme A + TG(20:0/14:1(9Z)/20:4(8Z,11Z,14Z,17Z)); catalyst: Diacylglycerol O-acyltransferase 1 (DGAT1)

Linked pathways:
Glycolysis via Dihydroxyacetone phosphate

Proteins:
Glycerol-3-phosphate acyltransferase 1, mitochondrial (GPAM, Q9HCL2); Glycerol-3-phosphate dehydrogenase [NAD(+)], cytoplasmic (GPD1, P21695); 1-acyl-sn-glycerol-3-phosphate acyltransferase alpha (AGPAT1, Q99943); Diacylglycerol O-acyltransferase 1 (DGAT1, O75907); Phosphatidate phosphatase LPIN1 (LPIN1, Q14693)

Metabolites:
Coenzyme A; DG(20:0/14:1(9Z)/0:0); Dihydroxyacetone phosphate; Eicosanoyl-CoA; Eicosatetraenoyl-CoA; Glycerol 3-phosphate; Hydrogen Ion; LPA(20:0/0:0); Myristoleoyl-CoA; NAD; NADH; PA(20:0/14:1(9Z)); Phosphate; TG(20:0/14:1(9Z)/20:4(8Z,11Z,14Z,17Z)); Water

References:
PMID 18238778, PMID 21873652, PMID 16214399, PMID 8944226, PMID 24549054, PMID 7772607, PMID 14702039, PMID 17974005